One subsystem of Path2Models BMID000000141386, a genome-scale metabolic model of Sulfolobus tokodaii (strain DSM 16993 / JCM 10545 / NBRC 100140 / 7): 9 reactions and 8 genes.
The model assigns no subsystems; reactions are grouped by the KEGG pathway of their KEGG reaction, so a group may be only a fragment of its pathway. Arrows are two-way because the pipeline did not curate directions.

reaction | equation | compartment | EC | gene rule | PMID
4-hydroxy-3-polyprenylbenzoate carboxy-lyase | H(+) + 4-Hydroxy-3-polyprenylbenzoate ⇌ CO(2) + 2-Polyprenylphenol | intracellular | 4.1.1.- | STK_RS02060 [ST0360] or STK_RS06850 [ST1239] | -
3-octaprenyl-4-hydroxybenzoate carboxy-lyase | H(+) + 4-hydroxy-3-octaprenylbenzoate ⇌ CO(2) + 2-octaprenylphenol | intracellular | 4.1.1.- | STK_RS02060 [ST0360] or STK_RS06850 [ST1239] | -
R06859 | H(+) + Phylloquinone + S-adenosyl-L-homocysteine ⇌ S-adenosyl-L-methionine + demethylphylloquinone | intracellular | 2.1.1.163 | STK_RS08660 [ST1550] | -
S-adenosyl-L-methione:demethylmenaquinone methyltransferase | H(+) + S-adenosyl-L-homocysteine + Menaquinone ⇌ S-adenosyl-L-methionine + 2-Demethylmenaquinone | intracellular | 2.1.1.163 | STK_RS08660 [ST1550] | -
R08774 | S-adenosyl-L-homocysteine + 2-Polyprenyl-3-methyl-6-methoxy-1,4-benzoquinone ⇌ S-adenosyl-L-methionine + 2-Polyprenyl-6-methoxy-1,4-benzoquinone | intracellular | 2.1.1.201 | STK_RS08660 [ST1550] | -
methyltransferase | H(+) + S-adenosyl-L-homocysteine + 2-Octaprenyl-3-methyl-6-methoxy-1,4-benzoquinone ⇌ S-adenosyl-L-methionine + 6-methoxy-2-octaprenyl-1,4-benzoquinone | intracellular | 2.1.1.163, 2.1.1.201 | STK_RS08660 [ST1550] | -
L-tyrosine:2-oxoglutarate aminotransferase | 2-oxoglutarate + L-tyrosine zwitterion ⇌ 3-(4-hydroxyphenyl)pyruvate + L-glutamate | intracellular | 2.6.1.1, 2.6.1.5, 2.6.1.57, 2.6.1.9 | STK_RS06780 [ST1225] or STK_RS00900 [ST0165] or hisC [ST1458] | -
Polyisopentenylpyrolinate:4-hydroxybenzoate nonaprenyltransferase | H(+) + diphosphate(3-) + 4-Hydroxy-3-polyprenylbenzoate ⇌ 4-hydroxybenzoate + all-trans-Polyprenyl diphosphate | intracellular | 2.5.1.-, 2.5.1.39 | STK_RS08125 [ST1451] or STK_RS12180 [ST2204] | -
all-trans-octaprenyl-diphosphate:4-hydroxybenzoate 3-octaprenyltransferase | 4-hydroxybenzoate + all-trans-Octaprenyl diphosphate ⇌ diphosphate(3-) + 4-hydroxy-3-octaprenylbenzoate | intracellular | 2.5.1.-, 2.5.1.39 | STK_RS08125 [ST1451] or STK_RS12180 [ST2204] | -

Subsystem: Ubiquinone and other terpenoid-quinone biosynthesis